SRR9220356.asm1 (Gibbons-Lab/2021_microbiome_course_data): Phenylalanine, tyrosine and tryptophan biosynthesis
Organism: an organism or community that the file does not name
9 reactions and 10 genes.
The model file names no subsystems; reactions are grouped by the subsystem or pathway that their identifiers have in BiGG, VMH, KEGG or MetaCyc, so a group may be only a fragment of its pathway.

- Chorismate + Ammonium -> Anthranilate + H2O + H+ + Pyruvate in the cytosol. Anthranilate synthase 2 (EC 4.1.3.27), encoded by k141_39_161 or k141_98_910 or (k141_39_161 and k141_98_910) or (k141_98_909 and k141_98_910).
- L-Glutamate + H+ + Prephenate <-> L-Arogenate + 2-Oxoglutarate in the cytosol. Prephenate transaminase, encoded by k141_51_91.
- L-Arogenate -> CO2 + H2O + L-Phenylalanine in the cytosol. L-Arogenate hydro-lyase (EC 4.2.1.51, 4.2.1.91), encoded by k141_64_336.
- L-Phenylalanine <-> D-phenylalanine + 2 H+ in the cytosol. Phenylalanine racemase, no gene assigned.
- 4-Hydroxyphenylacetate + H+ -> CO2 + 4-methylphenol in the cytosol. HPH4CL, encoded by k141_59_19 and k141_98_286.
- Pyrroloquinoline-quinone + Quinate <-> 3-Dehydroquinate + Reduced pyrroloquinoline-quinone in the cytosol. Quinate dehydrogenase  pyrroloquinoline quinone (EC 1.1.5.8, 1.1.99.25), encoded by k141_111_210.
- NADP+ + Quinate <-> 3-Dehydroquinate + H+ + NADPH in the cytosol. Quinate dehydrogenase  NADP, encoded by k141_97_59.
- Pyrroloquinoline-quinone + Shikimate <-> 3-Dehydroshikimate + Reduced pyrroloquinoline-quinone in the cytosol. QSDH, encoded by k141_111_210.
- 3-Dehydroshikimate + H+ + NADH -> NAD+ + Shikimate in the cytosol. SKDH_1, encoded by k141_95_152.

Genes: k141_39_161, k141_98_910, k141_98_909, k141_51_91, k141_64_336, k141_59_19, k141_98_286, k141_111_210, k141_97_59, k141_95_152